# Monobactam biosynthesis - Helicobacter pylori G27
KEGG pathway hpg00261
Organism: Helicobacter pylori G27 (Prokaryotes > Bacteria > Campylobacterota > Helicobacter)
The steps and any description are KEGG's general ones. This genome's genes are matched to them by orthology.
Class: Metabolism > Biosynthesis of other secondary metabolites

## Reactions
* L-Aspartate => 4-Phospho-L-aspartate. ATP + L-Aspartate <=> ADP + 4-Phospho-L-aspartate (R00480, EC 2.7.2.4). Catalysed by aspartate kinase: HPG27_1173.
* Pyruvate + L-Aspartate 4-semialdehyde => (2S,4S)-4-Hydroxy-2,3,4,5-tetrahydrodipicolinate. L-Aspartate 4-semialdehyde + Pyruvate <=> (2S,4S)-4-Hydroxy-2,3,4,5-tetrahydrodipicolinate + H2O (R10147, EC 4.3.3.7). Catalysed by 4-hydroxy-tetrahydrodipicolinate synthase: HPG27_415.
* (2S,4S)-4-Hydroxy-2,3,4,5-tetrahydrodipicolinate => 2,3,4,5-Tetrahydrodipicolinate. 2,3,4,5-Tetrahydrodipicolinate + NAD+ + H2O <=> (2S,4S)-4-Hydroxy-2,3,4,5-tetrahydrodipicolinate + NADH + H+ (R04198, EC 1.17.1.8). Catalysed by 4-hydroxy-tetrahydrodipicolinate reductase: dapB (HPG27_468).
* (2S,4S)-4-Hydroxy-2,3,4,5-tetrahydrodipicolinate => 2,3,4,5-Tetrahydrodipicolinate. 2,3,4,5-Tetrahydrodipicolinate + NADP+ + H2O <=> (2S,4S)-4-Hydroxy-2,3,4,5-tetrahydrodipicolinate + NADPH + H+ (R04199, EC 1.17.1.8). Catalysed by 4-hydroxy-tetrahydrodipicolinate reductase: dapB.

## Other genes on the map
* HPG27_1134: aspartate-semialdehyde dehydrogenase [K00133; EC 1.2.1.11]
